# De Novo Triacylglycerol Biosynthesis TG(20:0/24:1(15Z)/14:1(9Z)) (SMP0152812)

Organism: Bos taurus
Category: Metabolite Pathway / Metabolic
Propagated by homology from SMP0019183

## Reactions among these elements
1. Dihydroxyacetone phosphate + NADH => Glycerol 3-phosphate + NAD; enzyme: Glycerol-3-phosphate dehydrogenase [NAD(+)], cytoplasmic (GPD1)
2. Eicosanoyl-CoA + Glycerol 3-phosphate => Coenzyme A + LysoPA(20:0/0:0); enzyme: Glycerol-3-phosphate acyltransferase (GNPAT)
3. LysoPA(20:0/0:0) + Nervonoyl-CoA => Coenzyme A + PA(20:0/24:1(15Z)); enzyme: 1-Acyl-sn-glycerol-3-phosphate acyltransferase (AGPAT1)
4. PA(20:0/24:1(15Z)) + Water => DG(20:0/24:1(15Z)/0:0) + Phosphate; enzyme: Phosphatidate phosphatase
5. DG(20:0/24:1(15Z)/0:0) + Myristoleoyl-CoA => TG(20:0/24:1(15Z)/14:1(9Z)) + Coenzyme A; enzyme: Diacylglycerol O-acyltransferase

## Proteins
Glycerol-3-phosphate dehydrogenase [NAD(+)], cytoplasmic (GPD1, Q5EA88)

## Metabolites
Coenzyme A; DG(20:0/24:1(15Z)/0:0); Dihydroxyacetone phosphate; Eicosanoyl-CoA; Glycerol 3-phosphate; Hydrogen Ion; LysoPA(20:0/0:0); Myristoleoyl-CoA; NAD; NADH; Nervonoyl-CoA; PA(20:0/24:1(15Z)); Phosphate; TG(20:0/24:1(15Z)/14:1(9Z)); Water

## Summary
A triglyceride (TG, triacylglycerol, TAG, or triacylglyceride) is an ester derived from glycerol and three fatty acids. Triglycerides are the main constituents of body fat in humans and other animals, as well as vegetable fat. They are also present in the blood to enable the bidirectional transference of adipose fat and blood glucose from the liver, and are a major component of human skin oils. (Wikipedia) De novo biosynthesis of triglycerides is also known as the phosphatidic acid pathway, and it is mainly associated with the liver and adipose tissue. All membrane-localized enzymes are coloured dark green in the image. First, dihydroxyacetone phosphate (or glycerone phosphate) from glycolysis is used by the cytosolic enzyme glycerol-3-phosphate dehydrogenase [NAD(+)] to synthesize sn-glycerol 3-phosphate. Second, the mitochondrial outer membrane enzyme glycerol-3-phosphate acyltransferase esterifies an acyl-group to the sn-1 position of sn-glycerol 3-phosphate to form 1-acyl-sn-glycerol 3-phosphate (lysophosphatidic acid or LPA). The next three steps are localized to the endoplasmic reticulum membrane. The enzyme 1-acyl-sn-glycerol-3-phosphate acyltransferase converts LPA into phosphatidic acid (1,2-diacyl-sn-glycerol 3-phosphate) by esterifying an acyl-group to the sn-2 position of the glycerol backbone. Next, magnesium-dependent phosphatidate phosphatase catalyzes the conversion of phosphatidic acid into diacylglycerol. Last, the enzyme diacylglycerol O-acyltransferase synthesizes triacylglycerol from diacylglycerol and a fatty acyl-CoA.

## References
PMID 16305752, PMID 16276094, PMID 11860120, PMID 19393038, PMID 11827942, PMID 12077321